Path2Models BMID000000142597: Histidine metabolism
Organism: Escherichia coli O104:H4 (strain 2009EL-2071)
10 reactions and 8 genes.
The model assigns no subsystems; reactions are grouped by the KEGG pathway of their KEGG reaction, so a group may be only a fragment of its pathway. Arrows are two-way because the pipeline did not curate directions.

- ATP + 5-phosphoribosyl diphosphate <-> diphosphate(3-) + 1-(5-phospho-D-ribosyl)-ATP in the intracellular. 1-(5-phospho-D-ribosyl)-ATP:diphosphate phospho-alpha-D-ribosyl-transferase (EC 2.4.2.17), encoded by O3O_16300.
- H(+) + diphosphate(3-) + 1-(5-phosphoribosyl)-5'-AMP <-> 1-(5-phospho-D-ribosyl)-ATP + H2O in the intracellular. Phosphoribosyl-ATP pyrophosphohydrolase (EC 3.6.1.31), encoded by O3O_16335.
- 3-(imidazol-4-yl)-2-oxopropyl phosphate(2-) + L-glutamate <-> L-histidinol phosphate(1-) + 2-oxoglutarate in the intracellular. 5-Amino-2-oxopentanoate:2-oxoglutarate aminotransferase (EC 2.6.1.9), encoded by O3O_16310.
- L-histidinol(1+) + phosphate <-> L-histidinol phosphate(1-) + H2O in the intracellular. L-Histidinol-phosphate phosphohydrolase (EC 3.1.3.15), encoded by O3O_16315.
- 3-(imidazol-4-yl)-2-oxopropyl phosphate(2-) + H2O <-> D-erythro-1-(imidazol-4-yl)glycerol 3-phosphate(2-) in the intracellular. D-erythro-1-(Imidazol-4-yl)glycerol 3-phosphate hydro-lyase (EC 4.2.1.19), encoded by O3O_16315.
- H(+) + D-erythro-1-(imidazol-4-yl)glycerol 3-phosphate(2-) + 5-amino-1-(5-phospho-D-ribosyl)imidazole-4-carboxamide(2-) + L-glutamate <-> 5-[(5-phospho-1-deoxy-D-ribulos-1-ylimino)methylamino]-1-(5-phospho-D-ribosyl)imidazole-4-carboxamide + L-glutamine zwitterion in the intracellular. R04558 (EC 2.4.2.-, 4.1.3.-), encoded by O3O_16330 or O3O_16320.
- 1-(5-phospho-D-ribosyl)-5-[(5-phospho-D-ribosylamino)methylideneamino]imidazole-4-carboxamide(4-) <-> 5-[(5-phospho-1-deoxy-D-ribulos-1-ylimino)methylamino]-1-(5-phospho-D-ribosyl)imidazole-4-carboxamide in the intracellular. N-(5'-Phospho-D-ribosylformimino)-5-amino-1- (5''-phospho-D-ribosyl)-4-imidazolecarboxamide ketol-isomerase (EC 5.3.1.16), encoded by O3O_16325.
- 1-(5-phospho-D-ribosyl)-5-[(5-phospho-D-ribosylamino)methylideneamino]imidazole-4-carboxamide(4-) <-> 1-(5-phosphoribosyl)-5'-AMP + H2O in the intracellular. 1-(5-phospho-D-ribosyl)-AMP 1,6-hydrolase (EC 3.5.4.19), encoded by O3O_16335.
- H2O + L-histidinal + NAD(+) <-> 2 H(+) + NADH(2-) + L-histidine zwitterion in the intracellular. L-histidinal:NAD+ oxidoreductase (EC 1.1.1.23), encoded by O3O_16305.
- H(+) + NADH(2-) + L-histidinal <-> L-histidinol(1+) + NAD(+) in the intracellular. L-Histidinol:NAD+ oxidoreductase (EC 1.1.1.23), encoded by O3O_16305.